Pathway: Butanoate metabolism - Xanthomonas oryzae pv. oryzicola CFBP7342
KEGG pathway xoz00650
Organism: Xanthomonas oryzae pv. oryzicola CFBP7342 (Prokaryotes > Bacteria > other Gammaproteobacteria > Xanthomonas)
The steps and any description are KEGG's general ones. This genome's genes are matched to them by orthology.
Only part of this genome's gene assignments is listed here.
Class: Metabolism > Carbohydrate metabolism

## Ketone body biosynthesis, acetyl-CoA => acetoacetate/3-hydroxybutyrate/acetone (module M00088, partly present)
(1) Acetyl-CoA <=> Acetoacetyl-CoA. 2 Acetyl-CoA <=> CoA + Acetoacetyl-CoA (R00238, EC 2.3.1.9). Catalysed by acetyl-CoA C-acetyltransferase: BE73_07005, BE73_22880.
(2) Acetoacetyl-CoA + Acetyl-CoA => (S)-3-Hydroxy-3-methylglutaryl-CoA. Reaction R01978.
(3) (S)-3-Hydroxy-3-methylglutaryl-CoA => Acetoacetate + Acetyl-CoA. (S)-3-Hydroxy-3-methylglutaryl-CoA <=> Acetyl-CoA + Acetoacetate (R01360, EC 4.1.3.4). Catalysed by hydroxymethylglutaryl-CoA lyase: BE73_10665.
(4) Acetoacetate <=> (R)-3-Hydroxybutanoate. (R)-3-Hydroxybutanoate + NAD+ <=> Acetoacetate + NADH + H+ (R01361, EC 1.1.1.30). Catalysed by 3-hydroxybutyrate dehydrogenase: BE73_12845.
(5) From the product of step 3: Acetoacetate => Acetone. Reaction R01366.

## Further reactions
* Succinate semialdehyde => Succinate. Succinate semialdehyde + NAD+ + H2O <=> Succinate + NADH + H+ (R00713, EC 1.2.1.16). Catalysed by succinate-semialdehyde dehydrogenase / glutarate-semialdehyde dehydrogenase: BE73_09555.
* Succinate semialdehyde => Succinate. Succinate semialdehyde + NADP+ + H2O <=> Succinate + NADPH + H+ (R00714, EC 1.2.1.16, 1.2.1.79). Catalysed by succinate-semialdehyde dehydrogenase / glutarate-semialdehyde dehydrogenase: BE73_09555.
* Acetoacetate <=> Acetoacetyl-CoA. Succinyl-CoA + Acetoacetate <=> Succinate + Acetoacetyl-CoA (R00410, EC 2.8.3.5). Catalysed by 3-oxoacid CoA-transferase subunit A: BE73_04470; 3-oxoacid CoA-transferase subunit B: BE73_04475.
* Succinate <=> Fumarate. Quinone + Succinate <=> Hydroquinone + Fumarate (R02164, EC 1.3.5.1). Catalysed by succinate dehydrogenase flavoprotein subunit: BE73_12620; succinate dehydrogenase iron-sulfur subunit: BE73_12610.
* Pyruvate => (S)-2-Acetolactate. (S)-2-Acetolactate + CO2 <=> 2 Pyruvate (R00226, EC 2.2.1.6). Catalysed by acetolactate synthase I/II/III large subunit: BE73_17600; acetolactate synthase II small subunit: BE73_17605.
* Crotonoyl-CoA => Butanoyl-CoA. Butanoyl-CoA + NAD+ <=> Crotonoyl-CoA + NADH + H+ (R01171, EC 1.3.1.44). Catalysed by enoyl-[acyl-carrier protein] reductase / trans-2-enoyl-CoA reductase (NAD+): BE73_23550.
* Crotonoyl-CoA <=> (S)-3-Hydroxybutanoyl-CoA. (S)-3-Hydroxybutanoyl-CoA <=> Crotonoyl-CoA + H2O (R03026, EC 4.2.1.150, 4.2.1.17). Catalysed by short-chain-enoyl-CoA hydratase: BE73_08495; 3-hydroxyacyl-CoA dehydrogenase / enoyl-CoA hydratase / 3-hydroxybutyryl-CoA epimerase: BE73_06850.
* (S)-3-Hydroxybutanoyl-CoA <=> Acetoacetyl-CoA. (S)-3-Hydroxybutanoyl-CoA + NAD+ <=> Acetoacetyl-CoA + NADH + H+ (R01975, EC 1.1.1.35). Catalysed by 3-hydroxyacyl-CoA dehydrogenase / enoyl-CoA hydratase / 3-hydroxybutyryl-CoA epimerase: BE73_06850; 3-hydroxyacyl-CoA dehydrogenase: BE73_11620.
* (S)-3-Hydroxybutanoyl-CoA <=> (R)-3-Hydroxybutanoyl-CoA (R03276, EC 5.1.2.3). Catalysed by 3-hydroxyacyl-CoA dehydrogenase / enoyl-CoA hydratase / 3-hydroxybutyryl-CoA epimerase: BE73_06850.
* (R)-3-Hydroxybutanoyl-CoA <=> Acetoacetyl-CoA. (R)-3-Hydroxybutanoyl-CoA + NADP+ <=> Acetoacetyl-CoA + NADPH + H+ (R01977, EC 1.1.1.36). Catalysed by acetoacetyl-CoA reductase: BE73_09960, BE73_17790.
* (R)-3-Hydroxybutanoyl-CoA <=> Poly-beta-hydroxybutyrate. n (R)-3-Hydroxybutanoyl-CoA <=> Poly-beta-hydroxybutyrate + n CoA (R04254, EC 2.3.1.304). Catalysed by poly[(R)-3-hydroxyalkanoate] polymerase subunit PhaC: BE73_12830.
* Poly-beta-hydroxybutyrate <=> (R)-3-((R)-3-Hydroxybutanoyloxy)butanoate. Poly-beta-hydroxybutyrate + H2O <=> Poly[(R)-3-hydroxybutanoate]x + (R)-3-((R)-3-Hydroxybutanoyloxy)butanoate (R05118, EC 3.1.1.75). Catalysed by poly(3-hydroxybutyrate) depolymerase: BE73_07290.
* 2-Hydroxyglutarate <=> 2-Hydroxyglutaryl-CoA. Acetyl-CoA + 2-Hydroxyglutarate <=> Acetate + 2-Hydroxyglutaryl-CoA (R04000, EC 2.8.3.12). Catalysed by glutaconate CoA-transferase, subunit A: BE73_00790; glutaconate CoA-transferase, subunit B: BE73_00795.
